Cardiolipin Biosynthesis CL(20:2(11Z,14Z)/16:0/22:5(4Z,7Z,10Z,13Z,16Z)/22:5(4Z,7Z,10Z,13Z,16Z)) (SMP0661308)

Organism: Rattus norvegicus
Category: Metabolite Pathway / Metabolic

Description
Cardiolipin (CL) is an important component of the inner mitochondrial membrane where it constitutes about 20% of the total lipid composition. It is essential for the optimal function of numerous enzymes that are involved in mitochondrial energy metabolism (Wikipedia). Cardiolipin biosynthesis occurs mainly in the mitochondria, but there also exists an alternative synthesis route for CDP-diacylglycerol that takes place in the endoplasmic reticulum. This second route may supplement this pathway. All membrane-localized enzymes are coloured dark green in the image. First, dihydroxyacetone phosphate (or glycerone phosphate) from glycolysis is used by the cytosolic enzyme glycerol-3-phosphate dehydrogenase [NAD(+)] to synthesize sn-glycerol 3-phosphate. Second, the mitochondrial outer membrane enzyme glycerol-3-phosphate acyltransferase esterifies an acyl-group to the sn-1 position of sn-glycerol 3-phosphate to form 1-acyl-sn-glycerol 3-phosphate (lysophosphatidic acid or LPA). Third, the enzyme 1-acyl-sn-glycerol-3-phosphate acyltransferase converts LPA into phosphatidic acid (PA or 1,2-diacyl-sn-glycerol 3-phosphate) by esterifying an acyl-group to the sn-2 position of the glycerol backbone. PA is then transferred to the inner mitochondrial membrane to continue cardiolipin synthesis. Fourth, magnesium-dependent phosphatidate cytidylyltransferase catalyzes the conversion of PA into CDP-diacylglycerol. Fifth, CDP-diacylglycerol--glycerol-3-phosphate 3-phosphatidyltransferase synthesizes phosphatidylglycerophosphate (PGP). Sixth, phosphatidylglycerophosphatase and protein-tyrosine phosphatase dephosphorylates PGP to form phosphatidylglycerol (PG). Last, cardiolipin synthase catalyzes the synthesis of cardiolipin by transferring a phosphatidyl group from a second CDP-diacylglycerol to PG. It requires a divalent metal cation cofactor.

References
PMID 15057822, PMID 22673903, PMID 15489334, PMID 15632090